Bacterial secretion system - Achromobacter xylosoxidans NBRC 15126 = ATCC 27061
KEGG pathway axn03070
Organism: Achromobacter xylosoxidans NBRC 15126 = ATCC 27061 (Prokaryotes > Bacteria > Betaproteobacteria > Achromobacter)
Projected from a reference pathway through KEGG orthologs, so not all of it need apply to this organism.
Only part of this genome's gene assignments is listed here.
Class: Environmental Information Processing > Membrane transport

[Genes]
  AX27061_5983: Preprotein translocase secY subunit [K03076]
  AX27061_0510: Type I secretion outer membrane protein, TolC precursor [K12340]
  AX27061_0961: Outer membrane efflux family protein [K12340]
